999422.3 (emmamglass/ProbioticsAndWomensHealth): Peptidoglycan biosynthesis
Organism: Segatella maculosa OT 289
8 reactions and 10 genes.
The model file names no subsystems; reactions are grouped by the subsystem or pathway that their identifiers have in BiGG, VMH, KEGG or MetaCyc, so a group may be only a fragment of its pathway.
Gene identifiers with a prefix, such as slac:SKTS_14590, appear to be sequence matches in KEGG and can belong to other species.

1. Udp-N-Acetylmuramoyl-L-Alanyl-D-Glutamyl-L-Lysine:Alanyl-D-Alanine Ligase (Adp-Forming) (rxn03140_c), EC 6.3.2.10
   UDP-N-acetylmuramoyl-L-alanyl-D-glutamyl-L-lysine + ATP + Ala-Ala <=> UDP-N-acetylmuramoyl-L-alanyl-D-glutamyl-L-lysyl-D-alanyl-D-alanine + ADP + Phosphate + H+  (cytosol)
   Genes: slac:SKTS_14590 or hmo:HM1_1592 or poc:NCTC13071_02556

2. Undecaprenyl-diphosphate phosphohydrolase (rxn03901_c), EC 3.6.1.27
   Bactoprenyl diphosphate + H2O => Phosphate + 2 H+ + Undecaprenylphosphate  (cytosol)
   Genes: tmai:FVE67_06405 or poc:NCTC13071_02414 or peo:AS203_07885 or bun:Bun01g_19530

3. Udpmurac(Oyl-L-Ala-D-Gamma-Glu-L-Lys-D-Ala-D-Ala):Undecaprenyl-Phosphate Phospho-N-Acetylmuramoyl-Pentapeptide-Transferase (rxn03903_c), EC 2.7.8.13
   UDPMurAc(oyl-L-Ala-D-gamma-Glu-L-Lys-D-Ala-D-Ala) + Undecaprenylphosphate <=> MurAc(oyl-L-Ala-D-gamma-Glu-L-Lys-D-Ala-D-Ala)-diphospho- undecaprenol + UMP  (cytosol)
   Genes: poc:NCTC13071_02625

4. Udp-N-Acetylmuramoyl-L-Alanyl-Gamma-D-Glutamyl-Meso-2,6-Diaminopimeloyl-D-Alanyl-D-Alanine:Undecaprenyl-Phosphate Phospho-N-Acetylmuramoyl-Pentapeptide-Transferase (rxn03904_c), EC 2.7.8.13
   Undecaprenylphosphate + UDP-N-acetylmuramoyl-L-alanyl-D-glutamyl-6-carboxy-L-lysyl-D-alanyl- D-alanine <=> Undecaprenyl-diphospho-N-acetylmuramoyl-L-alanyl-D-glutamyl-meso-2-6-diaminopimeloyl-D-alanyl-D-alanine + UMP  (cytosol)
   Genes: poc:NCTC13071_02625

5. Udp-N-Acetyl-D-Glucosamine:Undecaprenyl-Diphospho-N-Acetylmuramoyl-L-Alanyl-Gamma-D-Glutamyl-Meso-2,6-Diaminopimeloyl-D-Alanyl-D-Alanine 4-Beta-N-Acetylglucosaminlytransferase (rxn03408_c), EC 2.4.1.227
   Undecaprenyl-diphospho-N-acetylmuramoyl-L-alanyl-D-glutamyl-meso-2-6-diaminopimeloyl-D-alanyl-D-alanine + UDP-N-acetylglucosamine <=> Undecaprenyl-diphospho-N-acetylmuramoyl--N-acetylglucosamine-L-ala-D-glu-meso-2-6-diaminopimeloyl-D-ala-D-ala + UDP  (cytosol)
   Genes: lxy:O159_16300 or poc:NCTC13071_02628

6. Udp-N-Acetyl-D-Glucosamine:N-Acetyl-Alpha-D-Muramyl(Oyl-L-Ala-Gamma-D-Glu-L-Lys-D-Ala-D-Ala)-Diphosphoundecaprenol 4-Beta-N-Acetylglucosaminlytransferase (rxn03933_c), EC 2.4.1.227
   UDP-N-acetylglucosamine + MurAc(oyl-L-Ala-D-gamma-Glu-L-Lys-D-Ala-D-Ala)-diphospho- undecaprenol <=> Undecaprenyl-diphospho-N-acetylmuramoyl-(N-acetylglucosamine)-L-alanyl-gamma-D-glutamyl-L-lysyl-D-alanyl-D-alanine + UDP  (cytosol)
   Genes: lxy:O159_16300 or poc:NCTC13071_02628

7. UDP-N-acetylmuramoyl-L-alanyl-D-glutamate:L-lysine ligase (rxn02010_c), EC 6.3.2.7
   ATP + L-Lysine + UDP-N-acetylmuramoyl-L-alanyl-D-glutamate => UDP-N-acetylmuramoyl-L-alanyl-gamma-D-glutamyl-L-lysine + ADP + Phosphate + H+  (cytosol)

8. UDP-N-acetylmuramoyl-L-alanyl-D-glutamyl-L-lysine:alanyl-D-alanine (rxn03141_c), EC 6.3.2.10
   ATP + Ala-Ala + UDP-N-acetylmuramoyl-L-alanyl-gamma-D-glutamyl-L-lysine => UDPMurAc(oyl-L-Ala-D-gamma-Glu-L-Lys-D-Ala-D-Ala) + ADP + Phosphate + H+  (cytosol)